One subsystem of Genome-scale model of Yarrowia lipolytica W29 (yhong075-sketch/iyali26_gem), a genome-scale metabolic model of Yarrowia lipolytica: 11 reactions and 15 genes.

- D-ribulose 5-phosphate → formate + 2-hydroxy-3-oxobutyl phosphate in the cytoplasm. 3,4-dihydroxy-2-butanone-4-phosphate synthase (EC 4.1.99.12), encoded by YALI1_B12042g [YALI1B12042g].
- 2-hydroxy-3-oxobutyl phosphate + 5-amino-6-(D-ribitylamino)uracil → 2 H2O + phosphate + 6,7-dimethyl-8-(1-D-ribityl)lumazine in the cytoplasm. riboflavin synthase (EC 2.5.1.78), encoded by YALI1_A12284g [YALI1A12284g].
- 2 6,7-dimethyl-8-(1-D-ribityl)lumazine → riboflavin + 5-amino-6-(D-ribitylamino)uracil in the cytoplasm. riboflavin synthase (EC 2.5.1.9), encoded by YALI1_C01520g [YALI1C01520g].
- ATP + riboflavin → ADP + FMN in the cytoplasm. riboflavin kinase (EC 2.7.1.26), encoded by COBRAProtein603 [YALI1B02806g].
- ATP + FMN → diphosphate + FAD in the cytoplasm. FMN adenylyltransferase (EC 2.7.7.2), encoded by YALI1_D33889g [YALI1D33889g].
- FMN + H2O → phosphate + riboflavin in the extracellular. acid phosphatase (secreted) (EC 3.1.3.2), encoded by YALI1_C09285g [YALI1C09285g] or (YALI1_A12688g [YALI1A12688g] and COBRAProtein92 [YALI1E32054g] and YALI1_E38701g [YALI1E38701g] and COBRAProtein94 [YALI1E41893g] and YALI1_F30289g [YALI1F30289g] and YALI1_F33143g [YALI1F33143g]).
- 3 H2O + GTP → 2 H+_p+1 + formate + 2,5-diamino-4-hydroxy-6-(5-phosphoribosylamino)pyrimidine + diphosphate in the cytoplasm. GTP cyclohydrolase II (EC 3.5.4.25), encoded by YALI1_E02885g [YALI1E02885g].
- 3 H+_p+1 + 2,5-diamino-4-hydroxy-6-(5-phosphoribosylamino)pyrimidine + NADPH → 2,5-diamino-6-(5-phosphono)ribitylamino-4(3H)-pyrimidinone + NADP(+)_C21H28N7O17P3 in the cytoplasm. 2,5-diamino-6-ribosylamino-4(3H)-pyrimidinone 5'-phosphate reductase (NADPH) (EC 1.1.1.302), encoded by YALI1_D08339g [YALI1D08339g].
- H2O + 2,5-diamino-6-(5-phosphono)ribitylamino-4(3H)-pyrimidinone → 2 H+_p+1 + 5-amino-6-(5-phosphoribitylamino)uracil + ammonium in the cytoplasm. 2,5-diamino-6-ribitylamino-4(3H)-pyrimidinone 5'-phosphate deaminase (EC 3.5.4.-, 5.4.99.28), encoded by YALI1_F16069g [YALI1F16069g].
- ATP + riboflavin → ADP + FMN in the mitochondria. riboflavin kinase (EC 2.7.1.26), encoded by COBRAProtein603 [YALI1B02806g].
- ATP + FMN → diphosphate + FAD in the mitochondria. FMN adenylyltransferase (EC 2.7.7.2), no gene assigned.

Subsystem: Riboflavin metabolism